One subsystem of Path2Models BMID000000141229, a genome-scale metabolic model of Xylella fastidiosa (strain M12): 10 reactions and 12 genes.
The model assigns no subsystems; reactions are grouped by the KEGG pathway of their KEGG reaction, so a group may be only a fragment of its pathway. Arrows are two-way because the pipeline did not curate directions.

1. 5,10-Methylenetetrahydrofolate:glycine hydroxymethyltransferase, EC 2.1.2.1
   (6R)-5,10-methylenetetrahydrofolate + H2O + glycine ⇌ L-serine + (6S)-5,6,7,8-tetrahydrofolate  (intracellular)
   Genes: Xfasm12_1912 or Xfasm12_0155 or MetaCyc_GH0D_1952_MONOMER
   KEGG R00945

2. (5-Glutamyl)-peptide:amino-acid 5-glutamyltransferase, EC 2.3.2.2
   H2O + gamma-Glutamyl-beta-cyanoalanine ⇌ H(+) + 3-cyano-L-alaninate + L-glutamate  (intracellular)
   Genes: Xfasm12_0301
   KEGG R03970

3. gamma-Glutamyl-beta-aminopropiononitrile amidohydrolase, EC 2.3.2.2
   H2O + gamma-glutamyl-beta-aminopropiononitrile ⇌ β-aminopropionitrile + L-glutamate  (intracellular)
   Genes: Xfasm12_0301
   KEGG R03971

4. RXN-5341.c, EC 3.2.1.21
   H2O + linamarin ⇌ beta-D-glucose + 2-hydroxy-2-methylpropanenitrile  (intracellular)
   Genes: Xfasm12_1800 or Xfasm12_2005 or MetaCyc_GH0D_1837_MONOMER or MetaCyc_GH0D_2046_MONOMER
   KEGG R10040

5. RXN-9674.c, EC 3.2.1.21
   beta-D-glucose + (2R)-2-hydroxy-2-methylbutanenitrile ⇌ lotaustralin + H2O  (intracellular)
   Genes: Xfasm12_1800 or Xfasm12_2005 or MetaCyc_GH0D_1837_MONOMER or MetaCyc_GH0D_2046_MONOMER
   KEGG R10039

6. RXN-9588.c, EC 3.2.1.-, 3.2.1.21
   H2O + dhurrin ⇌ beta-D-glucose + (S)-4-hydroxymandelonitrile  (intracellular)
   Genes: Xfasm12_1800 or Xfasm12_2005
   KEGG R10035

7. amygdalin beta-glucosidase, EC 3.2.1.117, 3.2.1.21
   H2O + (R)-amygdalin ⇌ (R)-prunasin + D-glucopyranose  (intracellular)
   Genes: Xfasm12_1800 or Xfasm12_2005
   KEGG R02985

8. (R)-Prunasin beta-D-glucohydrolase, EC 3.2.1.118, 3.2.1.21
   H2O + (R)-prunasin ⇌ mandelonitrile + D-glucopyranose  (intracellular)
   Genes: Xfasm12_1800 or Xfasm12_2005
   KEGG R02558

9. L-Asparagine amidohydrolase, EC 3.5.1.1, 3.5.1.38, 3.5.5.4
   NH4(+) + L-aspartate(1-) ⇌ L-asparagine zwitterion + H2O  (intracellular)
   Genes: Xfasm12_0438 or Xfasm12_0096 or MetaCyc_GH0D_460_MONOMER
   KEGG R00485

10. L-aspartate:ammonia ligase (AMP-forming), EC 6.3.1.1, 6.3.5.4
   H(+) + diphosphate(3-) + AMP + L-asparagine zwitterion ⇌ NH4(+) + ATP + L-aspartate(1-)  (intracellular)
   Genes: Xfasm12_0096 or Xfasm12_0438 or MetaCyc_GH0D_103_MONOMER
   KEGG R00483

Genes: Xfasm12_0438, Xfasm12_0096, MetaCyc_GH0D_460_MONOMER, Xfasm12_1912, Xfasm12_0155, MetaCyc_GH0D_1952_MONOMER, Xfasm12_0301, Xfasm12_1800, Xfasm12_2005, MetaCyc_GH0D_1837_MONOMER, MetaCyc_GH0D_2046_MONOMER, MetaCyc_GH0D_103_MONOMER

Subsystem: Cyanoamino acid metabolism